blankName (saracardoso/Metabolic_Models): O-glycan metabolism
Organism: Homo sapiens
19 reactions and 33 genes.

reaction | equation | compartment | EC | gene rule | PMID
MAR07197 | [protein] + serine => [protein]-L-serine + H2O | cytosol | - | - | - Closed in the default model.
MAR07436 | [protein]-L-serine + UDP-N-acetyl-D-galactosamine => H+ + Tn-antigen + UDP | Golgi apparatus | 2.4.1.41 | GALNT16 or GALNTL5 or GALNT7 or GALNT18 or GALNT3 or GALNT12 or GALNT8 or GALNT15 or GALNT5 or GALNT6 or GALNT1 or GALNT2 or GALNT13 or GALNT14 or GALNT10 or GALNTL6 or GALNT11 or GALNT9 or GALNT17 or GALNT4 or POC1B-GALNT4 | -
MAR07174 | Tn-antigen + UDP-N-acetylglucosamine => core 3 + H+ + UDP | Golgi apparatus | 2.4.1.147 | B3GNT6 | -
MAR07175 | core 3 + UDP-N-acetylglucosamine => core 4 + H+ + UDP | Golgi apparatus | 2.4.1.148 | GCNT3 or B3GNT6 | -
MAR07180 | Tn-antigen + UDP-N-acetylglucosamine => G00031 + H+ + UDP | Golgi apparatus | 2.4.1.102 | GCNT3 or GCNT4 or GCNT1 | -
MAR07181 | G00031 + UDP-galactose => G00032 + H+ + UDP | Golgi apparatus | 2.4.1.- | B4GALT5 | -
MAR07183 | CMP-N-acetylneuraminate + Tn-antigen => CMP + H+ + sialyl-Tn antigen | Golgi apparatus | 2.4.99.3 | ST6GALNAC1 | -
MAR07438 | Tn-antigen + UDP-galactose => H+ + T-antigen + UDP | Golgi apparatus | 2.4.1.122 | C1GALT1 or C1GALT1C1 | -
MAR07171 | CMP-N-acetylneuraminate + T-antigen => CMP + H+ + sialyl-T antigen | Golgi apparatus | 2.4.99.4 | ST3GAL1 or ST3GAL4 or ST3GAL2 | -
MAR07172 | CMP-N-acetylneuraminate + sialyl-T antigen => CMP + disialyl-T antigen + H+ | Golgi apparatus | 2.4.99.3 | ST6GALNAC1 | -
MAR07440 | T-antigen + UDP-N-acetylglucosamine => core 2 + H+ + UDP | Golgi apparatus | 2.4.1.102 | GCNT3 or GCNT4 or GCNT1 | -
MAR08255 | core 2 + UDP-N-acetylglucosamine => glcnac-alpha-1,4-core 2 + H+ + UDP | Golgi apparatus | 2.4.1.- | A4GNT | - Closed in the default model.
MAR08254 | T-antigen + UDP-N-acetylglucosamine => glcnac-alpha-1,4-core 1 + H+ + UDP | Golgi apparatus | 2.4.1.- | A4GNT | - Closed in the default model.
MAR08256 | Tn-antigen + UDP-N-acetyl-D-galactosamine => core 5 + H+ + UDP | Golgi apparatus | - | - | - Closed in the default model.
MAR08257 | Tn-antigen + UDP-N-acetylglucosamine => core 6 + H+ + UDP | Golgi apparatus | - | GCNT1 | - Closed in the default model.
MAR08258 | core 6 + UDP-galactose => F1alpha + H+ + UDP | Golgi apparatus | - | - | - Closed in the default model.
MAR08260 | Tn-antigen + UDP-N-acetyl-D-galactosamine => core 7 + H+ + UDP | Golgi apparatus | - | - | - Closed in the default model.
MAR08261 | Tn-antigen + UDP-galactose => core 8 + H+ + UDP | Golgi apparatus | - | - | - Closed in the default model.
MAR01353: Galnac Transferase, Golgi Apparatus | UDP-N-acetyl-D-galactosamine + Protein-Linked Serine Or Threonine Residue (O-Glycosylation Site) => H+ + Tn-antigen + UDP | Golgi apparatus | 2.4.1.41 | GALNT7 or GALNT3 or GALNT12 or GALNT8 or GALNT15 or GALNT5 or GALNT6 or GALNT1 or GALNT2 or GALNT13 or GALNT14 or GALNT10 or GALNT11 or GALNT9 or GALNT4 | 10767557, 12417297, 12507512, 12634319, 15147861, 9765313

Genes: ST3GAL1, ST3GAL4, ST3GAL2, ST6GALNAC1, B3GNT6, GCNT3, GCNT4, GCNT1, B4GALT5, GALNT16, GALNTL5, GALNT7, GALNT18, GALNT3, GALNT12, GALNT8, GALNT15, GALNT5, GALNT6, GALNT1, GALNT2, GALNT13, GALNT14, GALNT10, GALNTL6, GALNT11, GALNT9, GALNT17, GALNT4, POC1B-GALNT4, C1GALT1, C1GALT1C1, A4GNT